# Metabolic pathways - Nostoc sp. UHCC 0302 (part 2 of 4)
KEGG pathway nosz01100
Organism: Nostoc sp. UHCC 0302 (Prokaryotes > Bacteria > Cyanobacteriota > Nostoc)
Derived from the reference map by orthology, which does not show that the pathway is active here.
Only part of this genome's gene assignments is listed here.

## Lipoic acid biosynthesis, plants and bacteria, octanoyl-ACP => dihydrolipoyl-E2/H (module M00881, complete in this genome)
2) [Lipoyl-carrier protein E2]-N6-octanoyl-L-lysine <=> Enzyme N6-(dihydrolipoyl)lysine. [Lipoyl-carrier protein E2]-N6-octanoyl-L-lysine + [Fe-S] cluster scaffold protein carrying a [4Fe-4S]2+ cluster + 2 S-Adenosyl-L-methionine + 2 Reduced [2Fe-2S] ferredoxin + 8 H+ <=> Enzyme N6-(dihydrolipoyl)lysine + [Fe-S] cluster scaffold protein + 2 Hydrogen sulfide + 4 Fe2+ + 2 L-Methionine + 2 5'-Deoxyadenosine + 2 Oxidized [2Fe-2S] ferredoxin (R12423, EC 2.8.1.8). Catalysed by lipoyl synthase: lipA (WKK05_27970), lipA (WKK05_33585).
3) From the substrate of step 1: Octanoyl-[acp] <=> [Glycine cleavage system H]-N6-octanoyl-L-lysine. Octanoyl-[acp] + Glycine cleavage system H <=> [Glycine cleavage system H]-N6-octanoyl-L-lysine + Acyl-carrier protein (R12428, EC 2.3.1.181). Catalysed by lipoyl(octanoyl) transferase: lipB.
4) [Glycine cleavage system H]-N6-octanoyl-L-lysine <=> Dihydrolipoylprotein. [Glycine cleavage system H]-N6-octanoyl-L-lysine + [Fe-S] cluster scaffold protein carrying a [4Fe-4S]2+ cluster + 2 S-Adenosyl-L-methionine + 2 Reduced [2Fe-2S] ferredoxin + 8 H+ <=> Dihydrolipoylprotein + [Fe-S] cluster scaffold protein + 2 Hydrogen sulfide + 4 Fe2+ + 2 L-Methionine + 2 5'-Deoxyadenosine + 2 Oxidized [2Fe-2S] ferredoxin (R12424, EC 2.8.1.8). Catalysed by lipoyl synthase: lipA.

## UDP-MurNAc biosynthesis, Fru-6P => UDP-MurNAc (module M00995, complete in this genome)
1) D-Fructose 6-phosphate <=> D-Glucosamine 6-phosphate. L-Glutamine + D-Fructose 6-phosphate <=> L-Glutamate + D-Glucosamine 6-phosphate (R00768, EC 2.6.1.16). Catalysed by glutamine---fructose-6-phosphate transaminase (isomerizing): glmS (WKK05_29395).
2) D-Glucosamine 6-phosphate <=> alpha-D-Glucosamine 1-phosphate. Reaction R02060.
3) alpha-D-Glucosamine 1-phosphate <=> N-Acetyl-alpha-D-glucosamine 1-phosphate. Acetyl-CoA + alpha-D-Glucosamine 1-phosphate <=> CoA + N-Acetyl-alpha-D-glucosamine 1-phosphate (R05332, EC 2.3.1.157). Catalysed by bifunctional UDP-N-acetylglucosamine pyrophosphorylase / glucosamine-1-phosphate N-acetyltransferase: glmU (WKK05_32400).
4) N-Acetyl-alpha-D-glucosamine 1-phosphate <=> UDP-N-acetyl-alpha-D-glucosamine. UTP + N-Acetyl-alpha-D-glucosamine 1-phosphate <=> Diphosphate + UDP-N-acetyl-alpha-D-glucosamine (R00416, EC 2.7.7.23). Catalysed by bifunctional UDP-N-acetylglucosamine pyrophosphorylase / glucosamine-1-phosphate N-acetyltransferase: glmU.
5) UDP-N-acetyl-alpha-D-glucosamine <=> UDP-N-acetyl-3-(1-carboxyvinyl)-D-glucosamine. Phosphoenolpyruvate + UDP-N-acetyl-alpha-D-glucosamine <=> UDP-N-acetyl-3-(1-carboxyvinyl)-D-glucosamine + Orthophosphate (R00660, EC 2.5.1.7). Catalysed by UDP-N-acetylglucosamine 1-carboxyvinyltransferase: murA (WKK05_32760).
6) UDP-N-acetyl-3-(1-carboxyvinyl)-D-glucosamine <=> UDP-N-acetylmuramate. Reaction R03191 or R03192.

## Ornithine-ammonia cycle (module M00978, complete in this genome)
1) Ammonia <=> L-Glutamine. ATP + L-Glutamate + Ammonia <=> ADP + Orthophosphate + L-Glutamine (R00253, EC 6.3.1.2). Catalysed by glutamine synthetase: glnA (WKK05_29715).
2) L-Glutamine <=> Carbamoyl phosphate. 2 ATP + L-Glutamine + HCO3- + H2O <=> 2 ADP + Orthophosphate + L-Glutamate + Carbamoyl phosphate (R00575, EC 6.3.5.5). Catalysed by carbamoyl-phosphate synthase large subunit: carB (WKK05_28830); carbamoyl-phosphate synthase small subunit: carA (WKK05_18280).
3) Carbamoyl phosphate <=> L-Citrulline. Carbamoyl phosphate + L-Ornithine <=> Orthophosphate + L-Citrulline (R01398, EC 2.1.3.3). Catalysed by ornithine carbamoyltransferase: argF (WKK05_26615).
4) L-Citrulline <=> N-(L-Arginino)succinate. Reaction R01954.
5) N-(L-Arginino)succinate <=> L-Arginine. N-(L-Arginino)succinate <=> Fumarate + L-Arginine (R01086, EC 4.3.2.1). Catalysed by argininosuccinate lyase: argH (WKK05_28565).
6) L-Arginine <=> CO2 + Ammonia. Reaction R13308.

## C10-C20 isoprenoid biosynthesis, bacteria (module M00364, complete in this genome)
1) Dimethylallyl diphosphate + Isopentenyl diphosphate <=> Geranyl diphosphate. Dimethylallyl diphosphate + Isopentenyl diphosphate <=> Diphosphate + Geranyl diphosphate (R01658, EC 2.5.1.1). Catalysed by geranylgeranyl diphosphate synthase, type II: crtE (WKK05_06245).
2) Geranyl diphosphate + Isopentenyl diphosphate <=> trans,trans-Farnesyl diphosphate. Geranyl diphosphate + Isopentenyl diphosphate <=> Diphosphate + trans,trans-Farnesyl diphosphate (R02003, EC 2.5.1.10). Catalysed by geranylgeranyl diphosphate synthase, type II: crtE.
3) trans,trans-Farnesyl diphosphate + Isopentenyl diphosphate <=> Geranylgeranyl diphosphate. trans,trans-Farnesyl diphosphate + Isopentenyl diphosphate <=> Diphosphate + Geranylgeranyl diphosphate (R02061, EC 2.5.1.29). Catalysed by geranylgeranyl diphosphate synthase, type II: crtE.

## Cysteine biosynthesis, serine => cysteine (module M00021, complete in this genome)
1) L-Serine <=> O-Acetyl-L-serine. L-Serine + Acetyl-CoA <=> O-Acetyl-L-serine + CoA (R00586, EC 2.3.1.30). Catalysed by serine O-acetyltransferase: cysE (WKK05_00870), cysE (WKK05_21570), cysE (WKK05_35435).
2) O-Acetyl-L-serine + Hydrogen sulfide <=> L-Cysteine. O-Acetyl-L-serine + Hydrogen sulfide <=> L-Cysteine + Acetate (R00897, EC 2.5.1.47). Catalysed by cysteine synthase: cysK (WKK05_21970).

## Adenine ribonucleotide biosynthesis, IMP => ADP,ATP (module M00049, complete in this genome)
1) IMP <=> N6-(1,2-Dicarboxyethyl)-AMP. Reaction R01135.
2) N6-(1,2-Dicarboxyethyl)-AMP <=> AMP. N6-(1,2-Dicarboxyethyl)-AMP <=> Fumarate + AMP (R01083, EC 4.3.2.2). Catalysed by adenylosuccinate lyase: purB.
3) AMP => ADP. Reaction R00127 or R00333.
4) ADP <=> ATP. ATP + NDP <=> ADP + Nucleoside triphosphate (R00331, EC 2.7.4.6). Catalysed by nucleoside-diphosphate kinase: ndk (WKK05_34315).

## CAM (Crassulacean acid metabolism), dark (module M00168, complete in this genome)
1) Phosphoenolpyruvate + CO2 <=> Oxaloacetate. Orthophosphate + Oxaloacetate <=> H2O + Phosphoenolpyruvate + CO2 (R00345, EC 4.1.1.31). Catalysed by phosphoenolpyruvate carboxylase: ppc (WKK05_35515).
2) Oxaloacetate <=> (S)-Malate. (S)-Malate + NAD+ <=> Oxaloacetate + NADH + H+ (R00342, EC 1.1.1.37). Catalysed by malate dehydrogenase: mdh (WKK05_23865).

## Zeaxanthin biosynthesis, lycopene => beta-carotene => zeaxanthin (module M01045, complete in this genome)
1) Lycopene <=> gamma-Carotene. Reaction R05341.
2) gamma-Carotene <=> beta-Carotene. Reaction R03824.
3) beta-Carotene => beta-Cryptoxanthin. beta-Carotene + 2 Reduced ferredoxin + H+ + Oxygen <=> beta-Cryptoxanthin + 2 Oxidized ferredoxin + H2O (R07558, EC 1.14.13.-). Catalysed by beta-carotene hydroxylase: crtR (WKK05_31970).
4) beta-Cryptoxanthin => Zeaxanthin. beta-Cryptoxanthin + 2 Reduced ferredoxin + H+ + Oxygen <=> Zeaxanthin + 2 Oxidized ferredoxin + H2O (R07559, EC 1.14.13.-). Catalysed by beta-carotene hydroxylase: crtR.

## Valine/isoleucine biosynthesis, pyruvate => valine / 2-oxobutanoate => isoleucine (module M00019, partly present)
1) Pyruvate <=> (S)-2-Acetolactate. (S)-2-Acetolactate + CO2 <=> 2 Pyruvate (R00226, EC 2.2.1.6). Catalysed by acetolactate synthase I/III small subunit: ilvN.
2) (S)-2-Acetolactate <=> 3-Hydroxy-3-methyl-2-oxobutanoic acid (R05071, EC 1.1.1.86). Catalysed by ketol-acid reductoisomerase: ilvC (WKK05_24225).
3) 3-Hydroxy-3-methyl-2-oxobutanoic acid => (R)-2,3-Dihydroxy-3-methylbutanoate. (R)-2,3-Dihydroxy-3-methylbutanoate + NADP+ <=> 3-Hydroxy-3-methyl-2-oxobutanoic acid + NADPH + H+ (R04440, EC 1.1.1.86). Catalysed by ketol-acid reductoisomerase: ilvC.
- Alternative to steps 2-3: (S)-2-Acetolactate => (R)-2,3-Dihydroxy-3-methylbutanoate. (R)-2,3-Dihydroxy-3-methylbutanoate + NADP+ <=> (S)-2-Acetolactate + NADPH + H+ (R04439, EC 1.1.1.86). Catalysed by ketol-acid reductoisomerase: ilvC.
4) (R)-2,3-Dihydroxy-3-methylbutanoate <=> 3-Methyl-2-oxobutanoic acid. (R)-2,3-Dihydroxy-3-methylbutanoate <=> 3-Methyl-2-oxobutanoic acid + H2O (R04441, EC 4.2.1.9). Catalysed by dihydroxy-acid dehydratase: ilvD (WKK05_30345).
5) 3-Methyl-2-oxobutanoic acid <=> L-Valine. Reaction R01214.
6) New starting compound: 2-Oxobutanoate <=> (S)-2-Aceto-2-hydroxybutanoate. Pyruvate + 2-Oxobutanoate <=> (S)-2-Aceto-2-hydroxybutanoate + CO2 (R08648, EC 2.2.1.6). Catalysed by acetolactate synthase I/III small subunit: ilvN.
7) (S)-2-Aceto-2-hydroxybutanoate <=> (R)-3-Hydroxy-3-methyl-2-oxopentanoate (R05069, EC 1.1.1.86). Catalysed by ketol-acid reductoisomerase: ilvC.
8) (R)-3-Hydroxy-3-methyl-2-oxopentanoate => (R)-2,3-Dihydroxy-3-methylpentanoate. (R)-2,3-Dihydroxy-3-methylpentanoate + NADP+ <=> (R)-3-Hydroxy-3-methyl-2-oxopentanoate + NADPH + H+ (R05068, EC 1.1.1.86). Catalysed by ketol-acid reductoisomerase: ilvC.
9) (R)-2,3-Dihydroxy-3-methylpentanoate <=> (S)-3-Methyl-2-oxopentanoic acid. (R)-2,3-Dihydroxy-3-methylpentanoate <=> (S)-3-Methyl-2-oxopentanoic acid + H2O (R05070, EC 4.2.1.9). Catalysed by dihydroxy-acid dehydratase: ilvD.
10) (S)-3-Methyl-2-oxopentanoic acid <=> L-Isoleucine. Reaction R02199.

## Reductive citrate cycle (Arnon-Buchanan cycle) (module M00173, partly present)
1) Acetyl-CoA <=> Pyruvate. Reaction R01196 (nifJ), as in the alternative to steps 1-3 of module M00307. Alternatively: Reaction R10866 (nifJ), as in the alternative to steps 1-3 of module M00307.
2) Pyruvate <=> Phosphoenolpyruvate. ATP + Pyruvate + H2O <=> AMP + Phosphoenolpyruvate + Orthophosphate (R00199, EC 2.7.9.2). Catalysed by pyruvate, water dikinase: ppsA (WKK05_19095).
3) Phosphoenolpyruvate <=> Oxaloacetate. Reaction R00345 (ppc), as in step 1 of module M00168.
4) Oxaloacetate <=> (S)-Malate. Reaction R00342 (mdh), as in step 2 of module M00168.
5) (S)-Malate <=> Fumarate. Reaction R01082.
6) Fumarate <=> Succinate. Quinone + Succinate <=> Hydroquinone + Fumarate (R02164, EC 1.3.5.1). Catalysed by succinate dehydrogenase iron-sulfur subunit: WKK05_30225.
7) Succinate <=> Succinyl-CoA. Reaction R00405.
8) Succinyl-CoA <=> 2-Oxoglutarate. Reaction R01197.
9) 2-Oxoglutarate <=> Isocitrate. Reaction R00267 (WKK05_16020), as in step 3 of module M00010.
10) Isocitrate <=> cis-Aconitate. Reaction R01900 (acnB), as in step 2 of module M00010.
11) cis-Aconitate <=> Citrate. Reaction R01325 (acnB), as in step 2 of module M00010.
12) Citrate <=> (3S)-Citryl-CoA. Reaction R01322.
13) (3S)-Citryl-CoA <=> Oxaloacetate + Acetyl-CoA. Reaction R00354.

## Cobalamin biosynthesis, anaerobic, uroporphyrinogen III => sirohydrochlorin => cobyrinate a,c-diamide (module M00924, partly present)
1) Uroporphyrinogen III <=> Precorrin 2. 2 S-Adenosyl-L-methionine + Uroporphyrinogen III <=> 2 S-Adenosyl-L-homocysteine + Precorrin 2 (R03194, EC 2.1.1.107). Catalysed by uroporphyrin-III C-methyltransferase: cobA (WKK05_07590).
2) Precorrin 2 <=> Sirohydrochlorin. Reaction R03947.
3) Sirohydrochlorin <=> Cobalt-sirohydrochlorin. Reaction R05807.
4) Cobalt-sirohydrochlorin <=> Cobalt-factor III. Cobalt-sirohydrochlorin + S-Adenosyl-L-methionine <=> Cobalt-factor III + S-Adenosyl-L-homocysteine (R05808, EC 2.1.1.151). Catalysed by precorrin-2/cobalt-factor-2 C20-methyltransferase: WKK05_05270.
5) Cobalt-factor III <=> Cobalt-precorrin 4. S-Adenosyl-L-methionine + Cobalt-factor III + Reduced acceptor <=> S-Adenosyl-L-homocysteine + Cobalt-precorrin 4 + Acceptor (R11580, EC 2.1.1.272). Catalysed by cobalt-precorrin 5A hydrolase / cobalt-factor III methyltransferase / precorrin-3B C17-methyltransferase: cobJ (WKK05_17855).
6) Cobalt-precorrin 4 <=> Cobalt-precorrin 5A. Cobalt-precorrin 4 + S-Adenosyl-L-methionine <=> Cobalt-precorrin 5A + S-Adenosyl-L-homocysteine (R05810, EC 2.1.1.271). Catalysed by precorrin-4/cobalt-precorrin-4 C11-methyltransferase: cobM (WKK05_23775).
7) Cobalt-precorrin 5A <=> Cobalt-precorrin 5B. Cobalt-precorrin 5A + H2O <=> Cobalt-precorrin 5B + Acetaldehyde (R07772, EC 3.7.1.12). Catalysed by cobalt-precorrin 5A hydrolase / cobalt-factor III methyltransferase / precorrin-3B C17-methyltransferase: cobJ.
8) Cobalt-precorrin 5B <=> Cobalt-precorrin 6. Cobalt-precorrin 5B + S-Adenosyl-L-methionine <=> Cobalt-precorrin 6 + S-Adenosyl-L-homocysteine (R07773, EC 2.1.1.195). Catalysed by cobalt-precorrin-5B (C1)-methyltransferase: cbiD (WKK05_19185).
9) Cobalt-precorrin 6 <=> Cobalt-dihydro-precorrin 6. Reaction R05812.
10) Cobalt-dihydro-precorrin 6 <=> Cobalt-precorrin 7. Cobalt-dihydro-precorrin 6 + S-Adenosyl-L-methionine <=> Cobalt-precorrin 7 + S-Adenosyl-L-homocysteine + CO2 (R07774, EC 2.1.1.196). Catalysed by precorrin-6B C5,15-methyltransferase / cobalt-precorrin-6B C5,C15-methyltransferase: cbiE (WKK05_17625).
11) Cobalt-precorrin 7 <=> Cobalt-precorrin 8. Cobalt-precorrin 7 + S-Adenosyl-L-methionine <=> Cobalt-precorrin 8 + S-Adenosyl-L-homocysteine (R07775, EC 2.1.1.289). Catalysed by precorrin-6B C5,15-methyltransferase / cobalt-precorrin-6B C5,C15-methyltransferase: cbiE.
12) Cobalt-precorrin 8 <=> Cobyrinate. Reaction R05814.
13) Cobyrinate <=> Cob(II)yrinate a,c diamide. Cobyrinate + 2 L-Glutamine + 2 ATP + 2 H2O <=> Cob(II)yrinate a,c diamide + 2 L-Glutamate + 2 ADP + 2 Orthophosphate (R05815, EC 6.3.5.11). Catalysed by cobyrinic acid a,c-diamide synthase: WKK05_35365.

## Pentose phosphate pathway (Pentose phosphate cycle) (module M00004, partly present)
1) beta-D-Glucose 6-phosphate <=> D-Glucono-1,5-lactone 6-phosphate. Reaction R02736 (zwf), as in step 1 of module M00006. Alternatively: Reaction R10907 (zwf), as in step 1 of module M00006.
2) D-Glucono-1,5-lactone 6-phosphate <=> 6-Phospho-D-gluconate. Reaction R02035 (pgl), as in step 2 of module M00006.
3) 6-Phospho-D-gluconate <=> D-Ribulose 5-phosphate. Reaction R01528 (gndA), as in step 3 of module M00006. Alternatively: Reaction R10221 (gndA), as in step 3 of module M00006.
4) D-Ribulose 5-phosphate <=> D-Xylulose 5-phosphate. Reaction R01529.
5) From the product of step 3: D-Ribulose 5-phosphate <=> D-Ribose 5-phosphate. D-Ribose 5-phosphate <=> D-Ribulose 5-phosphate (R01056, EC 5.3.1.6). Catalysed by ribose 5-phosphate isomerase A: rpiA (WKK05_16105).
6) D-Ribose 5-phosphate + D-Xylulose 5-phosphate <=> Sedoheptulose 7-phosphate + D-Glyceraldehyde 3-phosphate. Reaction R01641.
7) Sedoheptulose 7-phosphate + D-Glyceraldehyde 3-phosphate <=> D-Erythrose 4-phosphate + D-Fructose 6-phosphate. Reaction R08575.
8) D-Erythrose 4-phosphate + D-Xylulose 5-phosphate <=> D-Fructose 6-phosphate + D-Glyceraldehyde 3-phosphate. Reaction R01067.
9) D-Fructose 6-phosphate <=> alpha-D-Glucose 6-phosphate. Reaction R13199 (WKK05_19815), as in step 2 of module M00001.
10) alpha-D-Glucose 6-phosphate <=> beta-D-Glucose 6-phosphate (R02739, EC 5.3.1.9). Catalysed by glucose-6-phosphate isomerase: WKK05_19815.

## Heme biosynthesis, plants and bacteria, glutamate => heme (module M00121, partly present)
1) L-Glutamate <=> L-Glutamyl-tRNA(Glu). tRNA(Glu) + L-Glutamate + ATP <=> L-Glutamyl-tRNA(Glu) + Diphosphate + AMP (R05578, EC 6.1.1.17). Catalysed by glutamyl-tRNA synthetase: gltX (WKK05_01465).
2) L-Glutamyl-tRNA(Glu) <=> (S)-4-Amino-5-oxopentanoate. Reaction R04109.
3) (S)-4-Amino-5-oxopentanoate <=> 5-Aminolevulinate. Reaction R02272.
4) 5-Aminolevulinate <=> Porphobilinogen. 2 5-Aminolevulinate <=> Porphobilinogen + 2 H2O (R00036, EC 4.2.1.24). Catalysed by porphobilinogen synthase: hemB (WKK05_23335).
5) Porphobilinogen <=> Hydroxymethylbilane. 4 Porphobilinogen + H2O <=> Hydroxymethylbilane + 4 Ammonia (R00084, EC 2.5.1.61). Catalysed by hydroxymethylbilane synthase: hemC (WKK05_30465).
6) Hydroxymethylbilane <=> Uroporphyrinogen III. Reaction R03165.
7) Uroporphyrinogen III <=> Coproporphyrinogen III. Uroporphyrinogen III <=> Coproporphyrinogen III + 4 CO2 (R03197, EC 4.1.1.37). Catalysed by uroporphyrinogen decarboxylase: hemE (WKK05_07940).
8) Coproporphyrinogen III <=> Protoporphyrinogen IX. Coproporphyrinogen III + Oxygen <=> Protoporphyrinogen IX + 2 CO2 + 2 H2O (R03220, EC 1.3.3.3). Catalysed by coproporphyrinogen III oxidase: hemF (WKK05_18500). Alternatively: Coproporphyrinogen III + 2 S-Adenosyl-L-methionine <=> Protoporphyrinogen IX + 2 CO2 + 2 L-Methionine + 2 5'-Deoxyadenosine (R06895, EC 1.3.98.3). Catalysed by oxygen-independent coproporphyrinogen III oxidase: hemN (WKK05_10270).
9) Protoporphyrinogen IX <=> Protoporphyrin. Protoporphyrinogen IX + 3 Acceptor <=> Protoporphyrin + 3 Reduced acceptor (R12605, EC 1.3.99.-). Catalysed by protoporphyrinogen IX oxidase: hemJ (WKK05_30835).
10) Protoporphyrin <=> Heme. Protoporphyrin + Fe2+ <=> Heme + 2 H+ (R00310, EC 4.98.1.1). Catalysed by protoporphyrin/coproporphyrin ferrochelatase: hemH (WKK05_04945).

## Histidine biosynthesis, PRPP => histidine (module M00026, partly present)
1) 5-Phospho-alpha-D-ribose 1-diphosphate <=> 1-(5-Phospho-D-ribosyl)-ATP. 1-(5-Phospho-D-ribosyl)-ATP + Diphosphate <=> ATP + 5-Phospho-alpha-D-ribose 1-diphosphate (R01071, EC 2.4.2.17). Catalysed by ATP phosphoribosyltransferase: hisG (WKK05_34590).
2) 1-(5-Phospho-D-ribosyl)-ATP <=> Phosphoribosyl-AMP. 1-(5-Phospho-D-ribosyl)-ATP + H2O <=> Phosphoribosyl-AMP + Diphosphate (R04035, EC 3.6.1.31). Catalysed by phosphoribosyl-AMP cyclohydrolase / phosphoribosyl-ATP pyrophosphohydrolase: hisIE (WKK05_09500).
3) Phosphoribosyl-AMP <=> 5-(5-Phospho-D-ribosylaminoformimino)-1-(5-phosphoribosyl)-imidazole-4-carboxamide. Phosphoribosyl-AMP + H2O <=> 5-(5-Phospho-D-ribosylaminoformimino)-1-(5-phosphoribosyl)-imidazole-4-carboxamide (R04037, EC 3.5.4.19). Catalysed by phosphoribosyl-AMP cyclohydrolase / phosphoribosyl-ATP pyrophosphohydrolase: hisIE.
4) 5-(5-Phospho-D-ribosylaminoformimino)-1-(5-phosphoribosyl)-imidazole-4-carboxamide <=> N-(5'-Phospho-D-1'-ribulosylformimino)-5-amino-1-(5''-phospho-D-ribosyl)-4-imidazolecarboxamide. Reaction R04640.
5) N-(5'-Phospho-D-1'-ribulosylformimino)-5-amino-1-(5''-phospho-D-ribosyl)-4-imidazolecarboxamide <=> D-erythro-1-(Imidazol-4-yl)glycerol 3-phosphate. N-(5'-Phospho-D-1'-ribulosylformimino)-5-amino-1-(5''-phospho-D-ribosyl)-4-imidazolecarboxamide + L-Glutamine <=> D-erythro-1-(Imidazol-4-yl)glycerol 3-phosphate + 1-(5'-Phosphoribosyl)-5-amino-4-imidazolecarboxamide + L-Glutamate (R04558, EC 4.3.2.10). Catalysed by imidazole glycerol-phosphate synthase subunit HisF: hisF (WKK05_22975); imidazole glycerol-phosphate synthase subunit HisH: hisH (WKK05_29650).
6) D-erythro-1-(Imidazol-4-yl)glycerol 3-phosphate <=> 3-(Imidazol-4-yl)-2-oxopropyl phosphate. Reaction R03457.
7) 3-(Imidazol-4-yl)-2-oxopropyl phosphate <=> L-Histidinol phosphate. Reaction R03243.
8) L-Histidinol phosphate <=> L-Histidinol. Reaction R03013.
9) L-Histidinol <=> L-Histidinal. L-Histidinol + NAD+ <=> L-Histidinal + NADH + H+ (R03012, EC 1.1.1.23). Catalysed by histidinol dehydrogenase: hisD (WKK05_20420).
10) L-Histidinal <=> L-Histidine. L-Histidinal + H2O + NAD+ <=> L-Histidine + NADH + H+ (R01163, EC 1.1.1.23). Catalysed by histidinol dehydrogenase: hisD.

## Pimeloyl-ACP biosynthesis, BioC-BioH pathway, malonyl-ACP => pimeloyl-ACP (module M00572, partly present)
1) Malonyl-[acyl-carrier protein] <=> Malonyl-[acp] methyl ester. Reaction R09543.
2) Malonyl-[acp] methyl ester <=> 3-Ketoglutaryl-[acp] methyl ester. Malonyl-[acp] methyl ester + Malonyl-[acyl-carrier protein] <=> 3-Ketoglutaryl-[acp] methyl ester + CO2 + Acyl-carrier protein (R10115, EC 2.3.1.179). Catalysed by 3-oxoacyl-[acyl-carrier-protein] synthase II: fabF.
3) 3-Ketoglutaryl-[acp] methyl ester <=> 3-Hydroxyglutaryl-[acp] methyl ester. 3-Ketoglutaryl-[acp] methyl ester + NADPH + H+ <=> 3-Hydroxyglutaryl-[acp] methyl ester + NADP+ (R10116, EC 1.1.1.100). Catalysed by 3-oxoacyl-[acyl-carrier protein] reductase: WKK05_30655.
4) 3-Hydroxyglutaryl-[acp] methyl ester <=> Enoylglutaryl-[acp] methyl ester. Reaction R10117.
5) Enoylglutaryl-[acp] methyl ester <=> Glutaryl-[acp] methyl ester. Enoylglutaryl-[acp] methyl ester + NADPH + H+ <=> Glutaryl-[acp] methyl ester + NADP+ (R10118, EC 1.3.1.10). Catalysed by enoyl-[acyl-carrier protein] reductase I: fabI.
6) Glutaryl-[acp] methyl ester <=> 3-Ketopimeloyl-[acp] methyl ester. Glutaryl-[acp] methyl ester + Malonyl-[acyl-carrier protein] <=> 3-Ketopimeloyl-[acp] methyl ester + CO2 + Acyl-carrier protein (R10119, EC 2.3.1.179). Catalysed by 3-oxoacyl-[acyl-carrier-protein] synthase II: fabF.
7) 3-Ketopimeloyl-[acp] methyl ester <=> 3-Hydroxypimeloyl-[acp] methyl ester. 3-Ketopimeloyl-[acp] methyl ester + NADPH + H+ <=> 3-Hydroxypimeloyl-[acp] methyl ester + NADP+ (R10120, EC 1.1.1.100). Catalysed by 3-oxoacyl-[acyl-carrier protein] reductase: WKK05_30655.
8) 3-Hydroxypimeloyl-[acp] methyl ester <=> Enoylpimeloyl-[acp] methyl ester. Reaction R10121.
9) Enoylpimeloyl-[acp] methyl ester <=> Pimeloyl-[acyl-carrier protein] methyl ester. Enoylpimeloyl-[acp] methyl ester + NADPH + H+ <=> Pimeloyl-[acyl-carrier protein] methyl ester + NADP+ (R10122, EC 1.3.1.10). Catalysed by enoyl-[acyl-carrier protein] reductase I: fabI.
10) Pimeloyl-[acyl-carrier protein] methyl ester <=> Pimeloyl-[acyl-carrier protein]. Reaction R09725.

## Cobalamin biosynthesis, aerobic, uroporphyrinogen III => precorrin 2 => cobyrinate a,c-diamide (module M00925, partly present)
1) Uroporphyrinogen III <=> Precorrin 2. Reaction R03194 (cobA), as in step 1 of module M00924.
2) Precorrin 2 <=> Precorrin 3A. S-Adenosyl-L-methionine + Precorrin 2 <=> S-Adenosyl-L-homocysteine + Precorrin 3A + H+ (R03948, EC 2.1.1.130). Catalysed by precorrin-2/cobalt-factor-2 C20-methyltransferase: WKK05_05270.
3) Precorrin 3A <=> Precorrin 3B. Reaction R05217.
4) Precorrin 3B <=> Precorrin 4. S-Adenosyl-L-methionine + Precorrin 3B <=> S-Adenosyl-L-homocysteine + Precorrin 4 (R05180, EC 2.1.1.131). Catalysed by cobalt-precorrin 5A hydrolase / cobalt-factor III methyltransferase / precorrin-3B C17-methyltransferase: cobJ.
5) Precorrin 4 <=> Precorrin 5. S-Adenosyl-L-methionine + Precorrin 4 <=> S-Adenosyl-L-homocysteine + Precorrin 5 (R05181, EC 2.1.1.133). Catalysed by precorrin-4/cobalt-precorrin-4 C11-methyltransferase: cobM.
6) Precorrin 5 <=> Precorrin 6X. Reaction R05219.
7) Precorrin 6X <=> Precorrin 6Y. Reaction R05150.
8) Precorrin 6Y <=> Precorrin 8X. 2 S-Adenosyl-L-methionine + Precorrin 6Y <=> 2 S-Adenosyl-L-homocysteine + Precorrin 8X + CO2 (R05149, EC 2.1.1.132). Catalysed by precorrin-6B C5,15-methyltransferase / cobalt-precorrin-6B C5,C15-methyltransferase: cbiE.
9) Precorrin 8X <=> Hydrogenobyrinate. Reaction R05177.
10) Hydrogenobyrinate <=> Hydrogenobyrinate a,c diamide. Hydrogenobyrinate + 2 L-Glutamine + 2 ATP + 2 H2O <=> Hydrogenobyrinate a,c diamide + 2 Orthophosphate + 2 L-Glutamate + 2 ADP (R05224, EC 6.3.5.9). Catalysed by cobyrinic acid a,c-diamide synthase: WKK05_35365.
11) Hydrogenobyrinate a,c diamide <=> Cob(II)yrinate a,c diamide. Reaction R05227.

## Shikimate pathway, phosphoenolpyruvate + erythrose-4P => chorismate (module M00022, partly present)
1) Phosphoenolpyruvate + D-Erythrose 4-phosphate <=> 2-Dehydro-3-deoxy-D-arabino-heptonate 7-phosphate. Phosphoenolpyruvate + D-Erythrose 4-phosphate + H2O <=> 2-Dehydro-3-deoxy-D-arabino-heptonate 7-phosphate + Orthophosphate (R01826, EC 2.5.1.54). Catalysed by 3-deoxy-7-phosphoheptulonate synthase: aroF (WKK05_05875), aroF (WKK05_17100).
2) 2-Dehydro-3-deoxy-D-arabino-heptonate 7-phosphate <=> 3-Dehydroquinate. Reaction R03083.
3) 3-Dehydroquinate <=> 3-Dehydroshikimate. 3-Dehydroquinate <=> 3-Dehydroshikimate + H2O (R03084, EC 4.2.1.10). Catalysed by 3-dehydroquinate dehydratase II: aroQ (WKK05_00130).
4) 3-Dehydroshikimate <=> Shikimate. Reaction R02413.
5) Shikimate <=> Shikimate 3-phosphate. Reaction R02412.
6) Shikimate 3-phosphate <=> 5-O-(1-Carboxyvinyl)-3-phosphoshikimate. Phosphoenolpyruvate + Shikimate 3-phosphate <=> Orthophosphate + 5-O-(1-Carboxyvinyl)-3-phosphoshikimate (R03460, EC 2.5.1.19). Catalysed by 3-phosphoshikimate 1-carboxyvinyltransferase: aroA (WKK05_04895).
7) 5-O-(1-Carboxyvinyl)-3-phosphoshikimate <=> Chorismate. 5-O-(1-Carboxyvinyl)-3-phosphoshikimate <=> Chorismate + Orthophosphate (R01714, EC 4.2.3.5). Catalysed by chorismate synthase: aroC (WKK05_35490).

## Guanine ribonucleotide biosynthesis, IMP => GDP,GTP (module M00050, partly present)
1) IMP <=> Xanthosine 5'-phosphate. Reaction R01130.
2) Xanthosine 5'-phosphate <=> GMP. ATP + Xanthosine 5'-phosphate + Ammonia <=> AMP + Diphosphate + GMP (R01230, EC 6.3.5.2). Catalysed by GMP synthase (glutamine-hydrolysing): guaA (WKK05_19190). Alternatively: ATP + Xanthosine 5'-phosphate + L-Glutamine + H2O <=> AMP + Diphosphate + GMP + L-Glutamate (R01231, EC 6.3.5.2). Catalysed by GMP synthase (glutamine-hydrolysing): guaA.
3) GMP <=> GDP. ATP + GMP <=> ADP + GDP (R00332, EC 2.7.4.8). Catalysed by guanylate kinase: gmk (WKK05_23235).
4) GDP <=> GTP. ATP + GDP <=> ADP + GTP (R00330, EC 2.7.4.6). Catalysed by nucleoside-diphosphate kinase: ndk.

## Deoxyribonucleotide biosynthesis, ADP/GDP/CDP/UDP => dATP/dGTP/dCTP/dUTP (module M00053, partly present)
1) ADP <=> dADP. Reaction R02017.
2) dADP <=> dATP. ATP + dADP <=> ADP + dATP (R01137, EC 2.7.4.6). Catalysed by nucleoside-diphosphate kinase: ndk.
3) New starting compound: GDP <=> dGDP. Reaction R02019.
4) dGDP <=> dGTP. ATP + dGDP <=> ADP + dGTP (R01857, EC 2.7.4.6). Catalysed by nucleoside-diphosphate kinase: ndk.
5) New starting compound: CDP <=> dCDP. Reaction R02024.
6) dCDP <=> dCTP. ATP + dCDP <=> ADP + dCTP (R02326, EC 2.7.4.6). Catalysed by nucleoside-diphosphate kinase: ndk.
7) New starting compound: UDP <=> dUDP. Reaction R02018.
8) dUDP <=> dUTP. ATP + dUDP <=> ADP + dUTP (R02331, EC 2.7.4.6). Catalysed by nucleoside-diphosphate kinase: ndk.

## Pyrimidine deoxyribonucleotide biosynthesis, UDP => dTTP (module M00938, partly present)
1) UDP <=> dUDP. Reaction R02018.
2) dUDP <=> dUTP. Reaction R02331 (ndk), as in step 8 of module M00053.
3) dUTP <=> dUMP. Reaction R02100.
4) dUMP <=> dTMP. 5,10-Methylenetetrahydrofolate + dUMP + NADPH + H+ <=> Tetrahydrofolate + dTMP + NADP+ (R06613, EC 2.1.1.148). Catalysed by thymidylate synthase (FAD): thyX (WKK05_25730).
5) dTMP <=> dTDP. ATP + dTMP <=> ADP + dTDP (R02094, EC 2.7.4.9). Catalysed by dTMP kinase: tmk (WKK05_01810).
6) dTDP <=> dTTP. ATP + dTDP <=> ADP + dTTP (R02093, EC 2.7.4.6). Catalysed by nucleoside-diphosphate kinase: ndk.

## Methionine degradation (module M00035, partly present)
1) L-Methionine <=> S-Adenosyl-L-methionine. Orthophosphate + Diphosphate + S-Adenosyl-L-methionine <=> ATP + L-Methionine + H2O (R00177, EC 2.5.1.6). Catalysed by S-adenosylmethionine synthetase: metK (WKK05_09145), metK (WKK05_28235).
